Fructose and mannose metabolism, Amino sugar and nucleotide sugar metabolism in an organism or community that the file does not name
Subsystem of Automatically generated from KEGG database (eljungqvist/eciGEL), a genome-scale metabolic model of an organism or community that the file does not name. It holds 9 reactions and 4 genes.

1. GDP-D-mannose:NAD+ 6-oxidoreductase (R00880), EC 1.1.1.132
   H2O + 2 NAD+ + GDP-mannose → 2 NADH + 3 H+ + GDP-D-mannuronate  (cytosol)
   Genes: IB49_14525
   Note: Included by getKEGGModelForOrganism (using HMMs)

2. GTP:alpha-D-mannose-1-phosphate guanylyltransferase (R00885_EXP_1), EC 2.7.7.13
   GTP + H+ + D-Mannose 1-phosphate → Diphosphate + GDP-mannose  (cytosol)
   Genes: IB49_12180
   Note: Included by getKEGGModelForOrganism (using HMMs)

3. GTP:alpha-D-mannose-1-phosphate guanylyltransferase (reversible) (R00885_REV_EXP_1), EC 2.7.7.13
   Diphosphate + GDP-mannose → GTP + H+ + D-Mannose 1-phosphate  (cytosol)
   Genes: IB49_12180
   Note: Included by getKEGGModelForOrganism (using HMMs)

4. GTP:alpha-D-mannose-1-phosphate guanylyltransferase (R00885_EXP_2), EC 2.7.7.13
   GTP + H+ + D-Mannose 1-phosphate → Diphosphate + GDP-mannose  (cytosol)
   Genes: IB49_09090
   Note: Included by getKEGGModelForOrganism (using HMMs)

5. GTP:alpha-D-mannose-1-phosphate guanylyltransferase (reversible) (R00885_REV_EXP_2), EC 2.7.7.13
   Diphosphate + GDP-mannose → GTP + H+ + D-Mannose 1-phosphate  (cytosol)
   Genes: IB49_09090
   Note: Included by getKEGGModelForOrganism (using HMMs)

6. D-mannose 6-phosphate 1,6-phosphomutase (reversible) (R01818_REV_EXP_1), EC 5.4.2.8
   D-Mannose 1-phosphate → D-Mannose 6-phosphate  (cytosol)
   Genes: IB49_12180
   Note: Included by getKEGGModelForOrganism (using HMMs)

7. D-mannose 6-phosphate 1,6-phosphomutase (R01818_EXP_1), EC 5.4.2.8
   D-Mannose 6-phosphate → D-Mannose 1-phosphate  (cytosol)
   Genes: IB49_12180
   Note: Included by getKEGGModelForOrganism (using HMMs)

8. D-mannose 6-phosphate 1,6-phosphomutase (reversible) (R01818_REV_EXP_2), EC 5.4.2.8
   D-Mannose 1-phosphate → D-Mannose 6-phosphate  (cytosol)
   Genes: IB49_12195
   Note: Included by getKEGGModelForOrganism (using HMMs)

9. D-mannose 6-phosphate 1,6-phosphomutase (R01818_EXP_2), EC 5.4.2.8
   D-Mannose 6-phosphate → D-Mannose 1-phosphate  (cytosol)
   Genes: IB49_12195
   Note: Included by getKEGGModelForOrganism (using HMMs)

Genes: IB49_14525, IB49_12180, IB49_09090, IB49_12195